One subsystem of AGORA 1.03 Lautropia mirabilis ATCC 51599, a genome-scale metabolic model of Lautropia mirabilis ATCC 51599: 158 reactions and 83 genes.

reaction | equation | compartment | EC | gene rule | PMID
meso-2,6-Diaminoheptanedioate transport via proton symport, reversible | meso-2,6-Diaminoheptanedioate [extracellular space] + proton [extracellular space] <=> meso-2,6-Diaminoheptanedioate [cytosol] + proton [cytosol] | several | - | - | -
2-Demethylmenaquinone 8 uptake via ABC transporter | 2-Demethylmenaquinone 8 [extracellular space] + ATP [cytosol] + Water [cytosol] => 2-Demethylmenaquinone 8 [cytosol] + ADP [cytosol] + proton [cytosol] + hydrogenphosphate [cytosol] | several | - | - | -
2-Oxobutanoate transport via proton symport, reversible | 2-Oxobutanoate [extracellular space] + proton [extracellular space] <=> 2-Oxobutanoate [cytosol] + proton [cytosol] | several | - | - | -
3-Methyl-2-oxopentanoate transport via proton symport reversible | 3-methyl-2-oxopentanoate [extracellular space] + proton [extracellular space] <=> 3-methyl-2-oxopentanoate [cytosol] + proton [cytosol] | several | - | - | -
N-Acetyl-D-glucosamine transport via PEP:Pyr PTS | N-acetyl-D-glucosamine [extracellular space] + Phosphoenolpyruvate [cytosol] => N-acetyl-D-glucosamine 6-phosphate(2-) [cytosol] + pyruvate [cytosol] | several | - | unknown gene and (g.3587.peg.704 or g.3587.peg.307) and unknown genes | -
acetate transporter | acetate [extracellular space] <=> acetate [cytosol] | several | - | - | -
adenine transport in via proton symport, reversible | Adenine [extracellular space] + proton [extracellular space] <=> Adenine [cytosol] + proton [cytosol] | several | - | - | -
Adenosine Transport Cnt3 | Adenosine [extracellular space] + proton [extracellular space] <=> Adenosine [cytosol] + proton [cytosol] | several | - | - | -
Adenosylcobalamin transport via ABC system | Adenosylcobalamin [extracellular space] + ATP [cytosol] + Water [cytosol] => Adenosylcobalamin [cytosol] + ADP [cytosol] + proton [cytosol] + hydrogenphosphate [cytosol] | several | - | g.3587.peg.238 and unknown genes | -
L-alanyl-L-aspartate transport via ABC system | L-alanyl-L-aspartate [extracellular space] + ATP [cytosol] + Water [cytosol] => ADP [cytosol] + L-alanyl-L-aspartate [cytosol] + proton [cytosol] + hydrogenphosphate [cytosol] | several | - | g.3587.peg.1885 | -
L-alanyl-L-glutamine transport via ABC system | L-alanyl-L-glutamine [extracellular space] + ATP [cytosol] + Water [cytosol] => ADP [cytosol] + L-alanyl-L-glutamine [cytosol] + proton [cytosol] + hydrogenphosphate [cytosol] | several | - | g.3587.peg.1885 | -
L-alanyl-L-glutamate transport via ABC system | L-alanyl-L-glutamate [extracellular space] + ATP [cytosol] + Water [cytosol] => ADP [cytosol] + L-alanyl-L-glutamate [cytosol] + proton [cytosol] + hydrogenphosphate [cytosol] | several | - | g.3587.peg.1885 | -
L-alanylglycine transport via ABC system | L-alanylglycine [extracellular space] + ATP [cytosol] + Water [cytosol] => ADP [cytosol] + L-alanylglycine [cytosol] + proton [cytosol] + hydrogenphosphate [cytosol] | several | - | g.3587.peg.1885 | -
L-alanyl-L-histidine transport via ABC system | L-alanyl-L-histidine [extracellular space] + ATP [cytosol] + Water [cytosol] => ADP [cytosol] + L-alanyl-L-histidine [cytosol] + proton [cytosol] + hydrogenphosphate [cytosol] | several | - | g.3587.peg.1885 | -
L-alanyl-L-leucine transport via ABC system | L-alanyl-L-leucine [extracellular space] + ATP [cytosol] + Water [cytosol] => ADP [cytosol] + L-alanyl-L-leucine [cytosol] + proton [cytosol] + hydrogenphosphate [cytosol] | several | - | g.3587.peg.1885 | -
L-alanyl-L-threonine transport via ABC system | L-alanyl-L-threonine [extracellular space] + ATP [cytosol] + Water [cytosol] => ADP [cytosol] + L-alanyl-L-threonine [cytosol] + proton [cytosol] + hydrogenphosphate [cytosol] | several | - | g.3587.peg.1885 | -
L-Alanine Reversible Transport via Proton Symport | L-alanine [extracellular space] + proton [extracellular space] <=> L-alanine [cytosol] + proton [cytosol] | several | - | - | -
AMP transport in via proton symport, irreversible | AMP [extracellular space] + proton [extracellular space] => AMP [cytosol] + proton [cytosol] | several | - | - | -
arbutin transport via PEP:Pyr PTS | Arbutin [extracellular space] + Phosphoenolpyruvate [cytosol] => Arbutin 6-phosphate [cytosol] + pyruvate [cytosol] | several | - | unknown genes and (g.3587.peg.704 or g.3587.peg.307) | -
L-arganine reversible transport via proton symport | L-argininium(1+) [extracellular space] + proton [extracellular space] <=> L-argininium(1+) [cytosol] + proton [cytosol] | several | - | - | -
L-asparagine reversible transport via proton symport | L-asparagine [extracellular space] + proton [extracellular space] <=> L-asparagine [cytosol] + proton [cytosol] | several | - | g.3587.peg.900 | -
L-aspartate reversible transport via proton symport | L-aspartate(1-) [extracellular space] + proton [extracellular space] <=> L-aspartate(1-) [cytosol] + proton [cytosol] | several | - | unknown gene and g.3587.peg.900 | -
Biotin transport via ABC system | ATP [cytosol] + Biotin [extracellular space] + Water [cytosol] => ADP [cytosol] + Biotin [cytosol] + proton [cytosol] + hydrogenphosphate [cytosol] | several | - | g.3587.peg.1455 | -
Calcium transport via proton antiport, irreversible | calcium(2+) [extracellular space] + proton [cytosol] => calcium(2+) [cytosol] + proton [extracellular space] | several | - | unknown gene | -
Cob(1)alamin transport via ABC system | ATP [cytosol] + Cob(I)alamin [extracellular space] + Water [cytosol] => ADP [cytosol] + Cob(I)alamin [cytosol] + proton [cytosol] + hydrogenphosphate [cytosol] | several | 3.6.3.33 | unknown genes and g.3587.peg.238 and (g.3587.peg.2568 or g.3587.peg.2307 or g.3587.peg.716 or g.3587.peg.199) | -
Cob(II)alamin transport via ABC system | ATP [cytosol] + Cob(II)alamin [extracellular space] + Water [cytosol] => ADP [cytosol] + Cob(II)alamin [cytosol] + proton [cytosol] + hydrogenphosphate [cytosol] | several | - | unknown gene and g.3587.peg.238 and unknown gene | -
cadmium transport out via ABC system | ATP [cytosol] + Cadmium [cytosol] + Water [cytosol] => ADP [cytosol] + Cadmium [extracellular space] + proton [cytosol] + hydrogenphosphate [cytosol] | several | 3.6.3.3, 3.6.3.46 | g.3587.peg.545 or g.3587.peg.1035 | -
cadmium transport out via antiport, reversible | Cadmium [cytosol] + proton [extracellular space] + potassium [extracellular space] <=> Cadmium [extracellular space] + proton [cytosol] + potassium [cytosol] | several | - | g.3587.peg.2293 or g.3587.peg.1859 or g.3587.peg.1226 | -
potassium transport via uniport reversible (facilitated diffusion) | potassium [extracellular space] <=> potassium [cytosol] | several | - | g.3587.peg.278 | -
Zinc transport out via antiport | proton [extracellular space] + potassium [extracellular space] + Zinc [cytosol] <=> proton [cytosol] + potassium [cytosol] + Zinc [extracellular space] | several | - | g.3587.peg.1859 or g.3587.peg.1226 or g.3587.peg.2293 | -
zinc transport via ABC system | ATP [cytosol] + Water [cytosol] + Zinc [extracellular space] => ADP [cytosol] + proton [cytosol] + hydrogenphosphate [cytosol] + Zinc [cytosol] | several | 3.6.3.5 | g.3587.peg.906 and g.3587.peg.606 and g.3587.peg.929 | -
L-cysteinylglycine transport via ABC system | ATP [cytosol] + L-cysteinylglycine [extracellular space] + Water [cytosol] => ADP [cytosol] + L-cysteinylglycine [cytosol] + proton [cytosol] + hydrogenphosphate [cytosol] | several | - | g.3587.peg.1885 | -
choline transport via proton symport, reversible | Choline [extracellular space] + proton [extracellular space] <=> Choline [cytosol] + proton [cytosol] | several | - | g.3587.peg.976 or g.3587.peg.908 | -
CO2 Transporter via Diffusion | carbon dioxide [extracellular space] <=> carbon dioxide [cytosol] | several | - | unknown gene | -
cytosine transport inout via proton symporter | cytosine [extracellular space] + proton [extracellular space] <=> cytosine [cytosol] + proton [cytosol] | several | - | - | -
L-cysteine reversible transport via proton symport | L-cysteine [extracellular space] + proton [extracellular space] <=> L-cysteine [cytosol] + proton [cytosol] | several | - | - | -
Cytidine Transport in via Proton Symport, Reversible | Cytidine [extracellular space] + proton [extracellular space] <=> Cytidine [cytosol] + proton [cytosol] | several | - | - | -
deoxyadenosine transport in via proton symport reversible | 2-deoxyadenosine [extracellular space] + proton [extracellular space] <=> 2-deoxyadenosine [cytosol] + proton [cytosol] | several | - | - | -
Deoxyguanosine transport via proton symport reversible | Deoxyguanosine [extracellular space] + proton [extracellular space] <=> Deoxyguanosine [cytosol] + proton [cytosol] | several | - | - | -
iron (II) transport via ABC system | ATP [cytosol] + Fe2+ [extracellular space] + Water [cytosol] => ADP [cytosol] + Fe2+ [cytosol] + proton [cytosol] + hydrogenphosphate [cytosol] | several | - | g.3587.peg.217 | -
Fe2 NAD oxidoreductase | 2 Fe2+ + proton + Nicotinamide adenine dinucleotide <=> 2 Fe3+ + Nicotinamide adenine dinucleotide - reduced | cytosol | - | g.3587.peg.1685 | -
iron (III) transport via ABC system | ATP [cytosol] + Fe3+ [extracellular space] + Water [cytosol] => ADP [cytosol] + Fe3+ [cytosol] + proton [cytosol] + hydrogenphosphate [cytosol] | several | 3.6.3.30 | unknown gene | -
iron III transport | Fe3+ [extracellular space] => Fe3+ [cytosol] | several | - | g.3587.peg.951 and (g.3587.peg.184 or g.3587.peg.575) | -
iron (III) dicitrate transport via ABC system | ATP [cytosol] + 2 Citrate [extracellular space] + Fe3+ [extracellular space] + Water [cytosol] => ADP [cytosol] + 2 Citrate [cytosol] + Fe3+ [cytosol] + proton [cytosol] + hydrogenphosphate [cytosol] | several | - | (g.3587.peg.1646 or g.3587.peg.1039) or (g.3587.peg.1548 or g.3587.peg.1160 or g.3587.peg.1182) or (g.3587.peg.1205 or g.3587.peg.1486) | -
Folate transport via proton simport | Folate [extracellular space] + proton [extracellular space] <=> Folate [cytosol] + proton [cytosol] | several | - | unknown gene | -
formate transport via diffusion | Formate [extracellular space] <=> Formate [cytosol] | several | - | - | -
D-fructose transport via PEP:Pyr PTS | D-Fructose [extracellular space] + Phosphoenolpyruvate [cytosol] => D-Fructose 1-phosphate [cytosol] + pyruvate [cytosol] | several | - | (g.3587.peg.704 or g.3587.peg.307) and unknown gene and g.3587.peg.400 and g.3587.peg.400 and unknown gene | -
fumarate reversible transport via symport | Fumarate [extracellular space] + proton [extracellular space] <=> Fumarate [cytosol] + proton [cytosol] | several | - | (g.3587.peg.1020 or g.3587.peg.1041) or g.3587.peg.900 | -
Galactitol transport via PEP:Pyr PTS | galactitol [extracellular space] + Phosphoenolpyruvate [cytosol] => Galactitol 1-phosphate [cytosol] + pyruvate [cytosol] | several | - | unknown genes and (g.3587.peg.704 or g.3587.peg.307) and unknown genes | -
D-galactose transport via ABC system | ATP [cytosol] + D-Galactose [extracellular space] + Water [cytosol] => ADP [cytosol] + D-Galactose [cytosol] + proton [cytosol] + hydrogenphosphate [cytosol] | several | 3.6.3.17 | g.3587.peg.2234 and g.3587.peg.2143 and g.3587.peg.2095 | -
D-Galactose Transport via Proton Symport | D-Galactose [extracellular space] + 2 proton [extracellular space] <=> D-Galactose [cytosol] + 2 proton [cytosol] | several | - | g.3587.peg.325 | -
D-glucosamine transport via PEP:Pyr PTS | D-Glucosamine [extracellular space] + Phosphoenolpyruvate [cytosol] => D-Glucosamine 6-phosphate [cytosol] + pyruvate [cytosol] | several | - | (g.3587.peg.307 or g.3587.peg.704) and unknown gene | -
Glycoaldehydye reversible transport | glycolaldehyde [extracellular space] <=> glycolaldehyde [cytosol] | several | - | - | -
D-glucose transport via ABC system | ATP [cytosol] + D-glucose [extracellular space] + Water [cytosol] => ADP [cytosol] + D-glucose [cytosol] + proton [cytosol] + hydrogenphosphate [cytosol] | several | 3.6.3.17 | - | -
D-glucose transport via PEP:Pyr PTS | D-glucose [extracellular space] + Phosphoenolpyruvate [cytosol] => D-Glucose 6-phosphate [cytosol] + pyruvate [cytosol] | several | - | unknown genes and (g.3587.peg.704 or g.3587.peg.307) and unknown genes | -
D-glucose transport in via proton symport | D-glucose [extracellular space] + proton [extracellular space] => D-glucose [cytosol] + proton [cytosol] | several | - | g.3587.peg.325 | -
L-glutamine transport via ABC system | ATP [cytosol] + L-glutamine [extracellular space] + Water [cytosol] => ADP [cytosol] + L-glutamine [cytosol] + proton [cytosol] + hydrogenphosphate [cytosol] | several | 3.6.3.21 | unknown gene and g.3587.peg.2317 and unknown gene | -
L-glutamine reversible transport via proton symport | L-glutamine [extracellular space] + proton [extracellular space] <=> L-glutamine [cytosol] + proton [cytosol] | several | - | - | -
L-glutamate transport via proton symport, reversible | L-glutamate(1-) [extracellular space] + proton [extracellular space] <=> L-glutamate(1-) [cytosol] + proton [cytosol] | several | - | - | -
Glycyl-L-asparagine transport via ABC system | ATP [cytosol] + Glycyl-L-asparagine [extracellular space] + Water [cytosol] => ADP [cytosol] + Glycyl-L-asparagine [cytosol] + proton [cytosol] + hydrogenphosphate [cytosol] | several | - | g.3587.peg.1885 | -
Glycyl-L-aspartate transport via ABC system | ATP [cytosol] + Glycyl-L-aspartate [extracellular space] + Water [cytosol] => ADP [cytosol] + Glycyl-L-aspartate [cytosol] + proton [cytosol] + hydrogenphosphate [cytosol] | several | - | g.3587.peg.1885 | -
glycerol-3-phosphate transport in via proton symport | Glycerol 3-phosphate [extracellular space] + proton [extracellular space] <=> Glycerol 3-phosphate [cytosol] + proton [cytosol] | several | - | g.3587.peg.1383 or g.3587.peg.371 or g.3587.peg.128 | -
Gly-Cys ABC transporter | ATP [cytosol] + Gly-Cys [extracellular space] + Water [cytosol] => ADP [cytosol] + Gly-Cys [cytosol] + proton [cytosol] + hydrogenphosphate [cytosol] | several | - | g.3587.peg.1885 | -
Glycerol Transport via Channel | Glycerol [cytosol] <=> Glycerol [extracellular space] | several | - | g.3587.peg.1019 | -
Glycyl-L-glutamine transport via ABC system | ATP [cytosol] + Glycyl-L-glutamine [extracellular space] + Water [cytosol] => ADP [cytosol] + Glycyl-L-glutamine [cytosol] + proton [cytosol] + hydrogenphosphate [cytosol] | several | - | g.3587.peg.1885 | -
Glycyl-L-glutamate transport via ABC system | ATP [cytosol] + Glycyl-L-glutamate [extracellular space] + Water [cytosol] => ADP [cytosol] + Glycyl-L-glutamate [cytosol] + proton [cytosol] + hydrogenphosphate [cytosol] | several | - | g.3587.peg.1885 | -
Transport of Glycylleucine by the Apical Pept1 Amino Acid Transporters | Glycylleucine [extracellular space] + proton [extracellular space] => Glycylleucine [cytosol] + proton [cytosol] | several | - | g.3587.peg.1885 | -
Glycyl-L-methionine transport via ABC system | ATP [cytosol] + Glycyl-L-methionine [extracellular space] + Water [cytosol] => ADP [cytosol] + Glycyl-L-methionine [cytosol] + proton [cytosol] + hydrogenphosphate [cytosol] | several | - | g.3587.peg.1885 | -
Glycyl-L-phenylalanine transport via ABC system | ATP [cytosol] + Glycylphenylalanine [extracellular space] + Water [cytosol] => ADP [cytosol] + Glycylphenylalanine [cytosol] + proton [cytosol] + hydrogenphosphate [cytosol] | several | - | g.3587.peg.1885 | -
Glycyl-L-proline transport via ABC system | ATP [cytosol] + Glycylproline [extracellular space] + Water [cytosol] => ADP [cytosol] + Glycylproline [cytosol] + proton [cytosol] + hydrogenphosphate [cytosol] | several | - | g.3587.peg.1885 | -
Glycyl-L-tyrosine transport via ABC system | ATP [cytosol] + Glycyl-L-tyrosine [extracellular space] + Water [cytosol] => ADP [cytosol] + Glycyl-L-tyrosine [cytosol] + proton [cytosol] + hydrogenphosphate [cytosol] | several | - | g.3587.peg.1885 | -
Glycine Reversible Transport via Proton Symport | Glycine [extracellular space] + proton [extracellular space] <=> Glycine [cytosol] + proton [cytosol] | several | - | - | -
Transport of Guanine | Guanine [extracellular space] <=> Guanine [cytosol] | several | - | - | -
H2O Transport via Diffusion | Water [extracellular space] <=> Water [cytosol] | several | - | unknown gene | -
h2s transport (diffusion) | Hydrogen sulfide [extracellular space] <=> Hydrogen sulfide [cytosol] | several | - | - | -
Heme transport via ABC system | ATP [cytosol] + Water [cytosol] + Protoheme [extracellular space] => ADP [cytosol] + proton [cytosol] + Protoheme [cytosol] + hydrogenphosphate [cytosol] | several | 3.6.3.41 | - | -
Mercury (Hg+2) ABC transporter | ATP [cytosol] + Water [cytosol] + Hg2+ [cytosol] => ADP [cytosol] + proton [cytosol] + Hg2+ [extracellular space] + hydrogenphosphate [cytosol] | several | - | g.3587.peg.1035 or g.3587.peg.545 | -
L-histidine reversible transport via proton symport | proton [extracellular space] + L-histidine [extracellular space] <=> proton [cytosol] + L-histidine [cytosol] | several | - | - | -
Hypoxanthine transport irreversible | Hypoxanthine [extracellular space] => Hypoxanthine [cytosol] | several | - | g.3587.peg.832 | -
L-isoleucine transport via ABC system | ATP [cytosol] + Water [cytosol] + L-isoleucine [extracellular space] => ADP [cytosol] + proton [cytosol] + L-isoleucine [cytosol] + hydrogenphosphate [cytosol] | several | - | g.3587.peg.2035 or g.3587.peg.2324 or g.3587.peg.2404 or g.3587.peg.2280 or g.3587.peg.2321 | -
L-isoleucine reversible transport via proton symport | proton [extracellular space] + L-isoleucine [extracellular space] <=> proton [cytosol] + L-isoleucine [cytosol] | several | - | g.3587.peg.259 or g.3587.peg.797 | -
Transport of Inosine (Diffusion) | Inosine [extracellular space] <=> Inosine [cytosol] | several | - | - | -
L-leucine transport via ABC system | ATP [cytosol] + Water [cytosol] + L-leucine [extracellular space] => ADP [cytosol] + proton [cytosol] + L-leucine [cytosol] + hydrogenphosphate [cytosol] | several | - | g.3587.peg.2035 or g.3587.peg.2324 or g.3587.peg.2404 or g.3587.peg.2280 or g.3587.peg.2321 | -
L-leucine reversible transport via proton symport | proton [extracellular space] + L-leucine [extracellular space] <=> proton [cytosol] + L-leucine [cytosol] | several | - | g.3587.peg.259 or g.3587.peg.797 | -
L-Lactate Reversible Transport via Proton Symport | proton [extracellular space] + (S)-lactate [extracellular space] <=> proton [cytosol] + (S)-lactate [cytosol] | several | - | g.3587.peg.268 | -
maltohexaose transport via ABC system | ATP [cytosol] + Water [cytosol] + Maltohexaose [extracellular space] => ADP [cytosol] + proton [cytosol] + Maltohexaose [cytosol] + hydrogenphosphate [cytosol] | several | - | g.3587.peg.2086 or g.3587.peg.2364 | -
Maltotriose transport via ABC system | ATP [cytosol] + Water [cytosol] + maltotriose [extracellular space] => ADP [cytosol] + proton [cytosol] + maltotriose [cytosol] + hydrogenphosphate [cytosol] | several | 3.6.3 | g.3587.peg.2086 or unknown genes and g.3587.peg.2364 and unknown gene) | -
maltose transport via ABC system | ATP [cytosol] + Water [cytosol] + Maltose [extracellular space] => ADP [cytosol] + proton [cytosol] + Maltose [cytosol] + hydrogenphosphate [cytosol] | several | 3.6.3.19 | g.3587.peg.2086 or unknown genes and g.3587.peg.2364) | -
maltose transport via PEP:Pyr PTS | Maltose [extracellular space] + Phosphoenolpyruvate [cytosol] => Maltose 6-phosphate [cytosol] + pyruvate [cytosol] | several | - | g.3587.peg.2086 or (unknown gene and (g.3587.peg.704 or g.3587.peg.307) and unknown genes | -
L-malate reversible transport via proton symport | proton [extracellular space] + (S)-malate(2-) [extracellular space] <=> proton [cytosol] + (S)-malate(2-) [cytosol] | several | - | g.3587.peg.900 | -
D-mannose transport via PEP:Pyr PTS | D-Mannose [extracellular space] + Phosphoenolpyruvate [cytosol] => D-Mannose 6-phosphate [cytosol] + pyruvate [cytosol] | several | - | unknown genes and (g.3587.peg.307 or g.3587.peg.704) | -
L-methionyl-L-alanine transport via ABC system | ATP [cytosol] + Water [cytosol] + L-methionyl-L-alanine [extracellular space] => ADP [cytosol] + proton [cytosol] + L-methionyl-L-alanine [cytosol] + hydrogenphosphate [cytosol] | several | - | g.3587.peg.1885 | -
D-methionine transport via ABC system | ATP [cytosol] + Water [cytosol] + D-Methionine [extracellular space] => ADP [cytosol] + proton [cytosol] + D-Methionine [cytosol] + hydrogenphosphate [cytosol] | several | - | g.3587.peg.2348 and unknown gene and (g.3587.peg.703 or g.3587.peg.1090) | -
L-methionine S-oxide transport via ABC system | ATP [cytosol] + Water [cytosol] + L-Methionine Sulfoxide [extracellular space] => ADP [cytosol] + proton [cytosol] + L-Methionine Sulfoxide [cytosol] + hydrogenphosphate [cytosol] | several | - | (g.3587.peg.1090 or g.3587.peg.703) and unknown gene and g.3587.peg.2348 | -
L-methionine-S-oxide reductase, reversible | L-Methionine Sulfoxide + Reduced thioredoxin <=> Water + L-methionine + Oxidized thioredoxin | cytosol | - | g.3587.peg.1906 | -
L-methionine reversible transport via proton symport | proton [extracellular space] + L-methionine [extracellular space] <=> proton [cytosol] + L-methionine [cytosol] | several | - | - | -
L-methionine R-oxide transport via ABC system | ATP [cytosol] + Water [cytosol] + L-methionine-R-sulfoxide [extracellular space] => ADP [cytosol] + proton [cytosol] + L-methionine-R-sulfoxide [cytosol] + hydrogenphosphate [cytosol] | several | - | g.3587.peg.2348 and unknown gene and (g.3587.peg.703 or g.3587.peg.1090) | -
L-methionine transport via ABC system | ATP [cytosol] + Water [cytosol] + L-methionine [extracellular space] => ADP [cytosol] + proton [cytosol] + L-methionine [cytosol] + hydrogenphosphate [cytosol] | several | - | (g.3587.peg.1090 or g.3587.peg.703) and unknown gene and g.3587.peg.2348 | -
Menaquinone Secretion/ Uptake (Menaquinone 8) | Menaquinone 8 [cytosol] <=> Menaquinone 8 [extracellular space] | several | - | - | -
mannitol transport via PEP:Pyr PTS | D-Mannitol [extracellular space] + Phosphoenolpyruvate [cytosol] => D-Mannitol 1-phosphate [cytosol] + pyruvate [cytosol] | several | - | unknown genes and (g.3587.peg.307 or g.3587.peg.704) and unknown gene | -
manganese transport via ABC system | ATP [cytosol] + Water [cytosol] + Mn2+ [extracellular space] => ADP [cytosol] + proton [cytosol] + Mn2+ [cytosol] + hydrogenphosphate [cytosol] | several | 3.6.3.35 | g.3587.peg.1608 and g.3587.peg.1663 and g.3587.peg.1601 and g.3587.peg.1582 | -
Nitrous oxide transport, diffusion | Nitrous oxide [extracellular space] <=> Nitrous oxide [cytosol] | several | - | - | -
Nitrogen transport, diffusion | Nitrogen [extracellular space] <=> Nitrogen [cytosol] | several | - | - | -
Nicotinic acid transport by proton symport reversible | proton [cytosol] + Nicotinate [cytosol] <=> proton [extracellular space] + Nicotinate [extracellular space] | several | - | - | -
Sodium Proton Antiporter (H:Na Is 1:1) | proton [extracellular space] + Sodium [cytosol] <=> proton [cytosol] + Sodium [extracellular space] | several | - | unknown gene and (g.3587.peg.1311 or g.3587.peg.1351) | -
Transport of Ammonium ion | Ammonium [extracellular space] <=> Ammonium [cytosol] | several | - | - | -
nitrite transport in via proton symport, reversible | proton [extracellular space] + Nitrite [extracellular space] <=> proton [cytosol] + Nitrite [cytosol] | several | - | g.3587.peg.2117 or g.3587.peg.2467 | -
nitrate transport in via proton symport | proton [extracellular space] + Nitrate [extracellular space] => proton [cytosol] + Nitrate [cytosol] | several | - | g.3587.peg.2467 or g.3587.peg.2117 | -
O2 Transport (Diffusion) | O2 [extracellular space] <=> O2 [cytosol] | several | - | unknown gene | -
Octadecanoate transport via proton symport | proton [extracellular space] + octadecanoate (n-C18:0) [extracellular space] => proton [cytosol] + octadecanoate (n-C18:0) [cytosol] | several | - | unknown gene | -
Fatty Acid Transport via Diffusion | octadecenoate (n-C18:1) [extracellular space] <=> octadecenoate (n-C18:1) [cytosol] | several | - | - | -
orntithine reversible transport in via proton symport | proton [extracellular space] + Ornithine [extracellular space] <=> proton [cytosol] + Ornithine [cytosol] | several | - | - | -
Lead (Pb+2) ABC transporter | ATP [cytosol] + Water [cytosol] + Lead [cytosol] => ADP [cytosol] + proton [cytosol] + Lead [extracellular space] + hydrogenphosphate [cytosol] | several | - | g.3587.peg.1035 or g.3587.peg.545 | -
L-phenylalanine reversible transport via proton symport | proton [extracellular space] + L-phenylalanine [extracellular space] <=> proton [cytosol] + L-phenylalanine [cytosol] | several | - | unknown gene and g.3587.peg.1066 | -
phosphate transport via ABC system | ATP [cytosol] + Water [cytosol] + hydrogenphosphate [extracellular space] => ADP [cytosol] + proton [cytosol] + 2 hydrogenphosphate [cytosol] | several | 3.6.3.27 | - | -
Transport of Orthophosphate | proton [extracellular space] + hydrogenphosphate [extracellular space] <=> proton [cytosol] + hydrogenphosphate [cytosol] | several | - | g.3587.peg.1367 | -
Pantothenate transport via ECF transporter | ATP [cytosol] + Water [cytosol] + (R)-Pantothenate [extracellular space] => ADP [cytosol] + proton [cytosol] + hydrogenphosphate [cytosol] + (R)-Pantothenate [cytosol] | several | - | - | -
propionate transporter, irreversible | propionate [cytosol] => propionate [extracellular space] | several | - | - | -
Diphosphate export via proton symport | proton [cytosol] + Diphosphate [cytosol] => proton [extracellular space] + Diphosphate [extracellular space] | several | - | g.3587.peg.1367 | -
L-Proline Reversible Transport via Proton Symport | proton [extracellular space] + L-proline [extracellular space] <=> proton [cytosol] + L-proline [cytosol] | several | - | - | -
Na+/Proline-L Symporter | Sodium [extracellular space] + L-proline [extracellular space] => Sodium [cytosol] + L-proline [cytosol] | several | - | g.3587.peg.593 | -
Pyridoxamine transport via ECF transporter | ATP [cytosol] + Water [cytosol] + Pyridoxamine [extracellular space] => ADP [cytosol] + proton [cytosol] + hydrogenphosphate [cytosol] + Pyridoxamine [cytosol] | several | - | - | -
Pyridoxine transport via ECF transporter | ATP [cytosol] + Water [cytosol] + Pyridoxine [extracellular space] => ADP [cytosol] + proton [cytosol] + hydrogenphosphate [cytosol] + Pyridoxine [cytosol] | several | - | - | -
Pyridoxal transport via ECF transporter | ATP [cytosol] + Water [cytosol] + Pyridoxal [extracellular space] => ADP [cytosol] + proton [cytosol] + hydrogenphosphate [cytosol] + Pyridoxal [cytosol] | several | - | - | -
Ubiquinone-8 uptake via ABC transporter | ATP [cytosol] + Water [cytosol] + Ubiquinone-8 [extracellular space] => ADP [cytosol] + proton [cytosol] + hydrogenphosphate [cytosol] + Ubiquinone-8 [cytosol] | several | - | - | -
riboflavin transport in via proton symport reversible | proton [extracellular space] + Riboflavin [extracellular space] <=> proton [cytosol] + Riboflavin [cytosol] | several | - | unknown gene | -
salicin transport via PEP:Pyr PTS | Phosphoenolpyruvate [cytosol] + Salicin [extracellular space] => pyruvate [cytosol] + Salicin 6-phosphate [cytosol] | several | - | unknown gene and (g.3587.peg.307 or g.3587.peg.704) and unknown genes | -
D sorbitol transport via PEPPyr PTS | Phosphoenolpyruvate [cytosol] + D-glucitol [extracellular space] => pyruvate [cytosol] + D-Sorbitol 6-phosphate [cytosol] | several | - | unknown genes and (g.3587.peg.704 or g.3587.peg.307) and unknown gene | -
L-serine reversible transport via proton symport | proton [extracellular space] + L-serine [extracellular space] <=> proton [cytosol] + L-serine [cytosol] | several | - | - | -
Siroheme transport via ABC system | ATP [cytosol] + Water [cytosol] + Siroheme [extracellular space] => ADP [cytosol] + proton [cytosol] + hydrogenphosphate [cytosol] + Siroheme [cytosol] | several | - | - | -
sulfate transport in via proton symport | proton [extracellular space] + sulfate [extracellular space] <=> proton [cytosol] + sulfate [cytosol] | several | - | g.3587.peg.1307 | -
spermidine transport via ABC system | ATP [cytosol] + Water [cytosol] + Spermidine [extracellular space] => ADP [cytosol] + proton [cytosol] + hydrogenphosphate [cytosol] + Spermidine [cytosol] | several | 3.6.3.31 | unknown gene | -
succinate transport via proton symport | proton [extracellular space] + Succinate [extracellular space] <=> proton [cytosol] + Succinate [cytosol] | several | - | (g.3587.peg.1020 or g.3587.peg.1041) or g.3587.peg.900 | -
sucrose transport via PEP:Pyr PTS | Phosphoenolpyruvate [cytosol] + Sucrose [extracellular space] => pyruvate [cytosol] + Sucrose 6-phosphate [cytosol] | several | - | unknown genes and (g.3587.peg.704 or g.3587.peg.307) and unknown gene | -
sulfate transport via ABC system | ATP [cytosol] + Water [cytosol] + sulfate [extracellular space] => ADP [cytosol] + proton [cytosol] + hydrogenphosphate [cytosol] + sulfate [cytosol] | several | 3.6.3.25 | g.3587.peg.2561 and g.3587.peg.2589 and g.3587.peg.2510 and g.3587.peg.2445 | -
Thymidine Transport in via Proton Symport Reversible | proton [extracellular space] + Thymidine [extracellular space] <=> proton [cytosol] + Thymidine [cytosol] | several | - | - | -
thiamine transport via ABC system | ATP [cytosol] + Water [cytosol] + Thiamin [extracellular space] => ADP [cytosol] + proton [cytosol] + hydrogenphosphate [cytosol] + Thiamin [cytosol] | several | - | - | -
L-threonine reversible transport via proton symport | proton [extracellular space] + L-threonine [extracellular space] <=> proton [cytosol] + L-threonine [cytosol] | several | - | - | -
trehalose transport via PEP:Pyr PTS | Phosphoenolpyruvate [cytosol] + Trehalose [extracellular space] => pyruvate [cytosol] + alpha,alpha-Trehalose 6-phosphate [cytosol] | several | 2.7.1.69 | (g.3587.peg.307 or g.3587.peg.704) and unknown genes | -
L-tryptophan reversible transport via proton symport | proton [extracellular space] + L-tryptophan [extracellular space] <=> proton [cytosol] + L-tryptophan [cytosol] | several | - | g.3587.peg.1066 | -
thiosulfate transport via ABC system | ATP [cytosol] + Water [cytosol] + thiosulfate(2-) [extracellular space] => ADP [cytosol] + proton [cytosol] + hydrogenphosphate [cytosol] + thiosulfate(2-) [cytosol] | several | 3.6.3.25 | g.3587.peg.2589 or g.3587.peg.2510 | -
Tetradecanoate transport via proton symport | proton [extracellular space] + tetradecanoate (n-C14:0) [extracellular space] => proton [cytosol] + tetradecanoate (n-C14:0) [cytosol] | several | - | unknown gene | -
Tyramine transport in via proton symport reversible | proton [extracellular space] + tyraminium [extracellular space] <=> proton [cytosol] + tyraminium [cytosol] | several | - | - | -
L-tyrosine reversible transport via proton symport | proton [extracellular space] + L-tyrosine [extracellular space] <=> proton [cytosol] + L-tyrosine [cytosol] | several | - | g.3587.peg.1066 | -
uracil transport in via proton symport | proton [extracellular space] + uracil [extracellular space] => proton [cytosol] + uracil [cytosol] | several | - | - | -
Uridine Transport in via Proton Symport Reversible | proton [extracellular space] + Uridine [extracellular space] <=> proton [cytosol] + Uridine [cytosol] | several | - | - | -
L-valine transport via ABC system | ATP [cytosol] + Water [cytosol] + L-valine [extracellular space] => ADP [cytosol] + proton [cytosol] + hydrogenphosphate [cytosol] + L-valine [cytosol] | several | - | g.3587.peg.2035 or g.3587.peg.2324 or g.3587.peg.2404 or g.3587.peg.2280 or g.3587.peg.2321 | -
L-valine reversible transport via proton symport | proton [extracellular space] + L-valine [extracellular space] <=> proton [cytosol] + L-valine [cytosol] | several | - | g.3587.peg.259 or g.3587.peg.797 | -
Major Facilitator (Mfs) Tcdb:2.A.18.6.3 | L-glutamate(1-) [extracellular space] + Sodium [extracellular space] => L-glutamate(1-) [cytosol] + Sodium [cytosol] | several | - | g.3587.peg.353 | -
Major Facilitator(MFS) TCDB:2.A.1.14.6 | Chloride [extracellular space] <=> Chloride [cytosol] | several | - | g.3587.peg.72 or g.3587.peg.258 | -
cobalt transport in/out via permease (no H+) | Co2+ [cytosol] <=> Co2+ [extracellular space] | several | - | g.3587.peg.599 | -
Cobalt transport via ABC system | ATP [cytosol] + Co2+ [extracellular space] + Water [cytosol] => ADP [cytosol] + Co2+ [cytosol] + proton [cytosol] + hydrogenphosphate [cytosol] | several | - | - | -
Copper transport via ABC system | ATP [cytosol] + Cu2+ [extracellular space] + Water [cytosol] => ADP [cytosol] + Cu2+ [cytosol] + proton [cytosol] + hydrogenphosphate [cytosol] | several | 3.6.3.4 | g.3587.peg.1549 or g.3587.peg.545 or g.3587.peg.1035 | -
Copper export via ATPase | ATP [cytosol] + Cu2+ [cytosol] + Water [cytosol] => ADP [cytosol] + Cu2+ [extracellular space] + proton [cytosol] + hydrogenphosphate [cytosol] | several | 3.6.3, 3.6.3.4 | g.3587.peg.1549 or g.3587.peg.545 or g.3587.peg.1035 | -
L-lysine reversible transport via proton symport | proton [extracellular space] + L-lysinium(1+) [extracellular space] <=> proton [cytosol] + L-lysinium(1+) [cytosol] | several | - | g.3587.peg.810 | -
L-lysine transport out via proton antiport (cytoplasm to extracellular) | proton [extracellular space] + L-lysinium(1+) [cytosol] => proton [cytosol] + L-lysinium(1+) [extracellular space] | several | - | g.3587.peg.1166 | -
magnesium transport via ABC system | ATP [cytosol] + Water [cytosol] + magnesium [extracellular space] => ADP [cytosol] + proton [cytosol] + magnesium [cytosol] + hydrogenphosphate [cytosol] | several | 3.6.3.2 | unknown gene | -
magnesium transport in/out via permease (no H+) | magnesium [cytosol] <=> magnesium [extracellular space] | several | - | g.3587.peg.599 | -

Subsystem: Transport, extracellular